Path2Models BMID000000142667: Histidine metabolism
Organism: Belliella baltica (strain DSM 15883 / CIP 108006 / LMG 21964 / BA134)
15 reactions and 12 genes.
The model assigns no subsystems; reactions are grouped by the KEGG pathway of their KEGG reaction, so a group may be only a fragment of its pathway. Arrows are two-way because the pipeline did not curate directions.

1. 4-imidazolone-5-propanoate amidohydrolase, EC 3.5.2.7
   H(+) + H2O + 4-Imidazolone-5-propanoate <-> H(+) + N-formimidoyl-L-glutamate(1-)  (intracellular)
   Genes: Belba_3609

2. N-Formimino-L-glutamate formiminohydrolase, EC 3.5.3.8
   H2O + N-formimidoyl-L-glutamate(1-) <-> formamide + L-glutamate  (intracellular)
   Genes: Belba_3614

3. 5-Amino-2-oxopentanoate:2-oxoglutarate aminotransferase, EC 2.6.1.9
   3-(imidazol-4-yl)-2-oxopropyl phosphate(2-) + L-glutamate <-> L-histidinol phosphate(1-) + 2-oxoglutarate  (intracellular)
   Genes: Belba_2222

4. L-Histidinol-phosphate phosphohydrolase, EC 3.1.3.15
   L-histidinol(1+) + phosphate <-> L-histidinol phosphate(1-) + H2O  (intracellular)
   Genes: Belba_2221

5. R04558, EC 2.4.2.-, 4.1.3.-
   H(+) + D-erythro-1-(imidazol-4-yl)glycerol 3-phosphate(2-) + 5-amino-1-(5-phospho-D-ribosyl)imidazole-4-carboxamide(2-) + L-glutamate <-> 5-[(5-phospho-1-deoxy-D-ribulos-1-ylimino)methylamino]-1-(5-phospho-D-ribosyl)imidazole-4-carboxamide + L-glutamine zwitterion  (intracellular)
   Genes: Belba_3399 or Belba_3401

6. N-(5'-Phospho-D-ribosylformimino)-5-amino-1- (5''-phospho-D-ribosyl)-4-imidazolecarboxamide ketol-isomerase, EC 5.3.1.16
   1-(5-phospho-D-ribosyl)-5-[(5-phospho-D-ribosylamino)methylideneamino]imidazole-4-carboxamide(4-) <-> 5-[(5-phospho-1-deoxy-D-ribulos-1-ylimino)methylamino]-1-(5-phospho-D-ribosyl)imidazole-4-carboxamide  (intracellular)
   Genes: Belba_3400

7. 5-Formiminotetrahydrofolate:L-glutamate N-formiminotransferase, EC 2.1.2.5, 4.3.1.4
   L-glutamate + 5-formimidoyltetrahydrofolate(2-) <-> N-formimidoyl-L-glutamate(1-) + (6S)-5,6,7,8-tetrahydrofolate  (intracellular)
   Genes: Belba_3614

8. 4,5-Dihydro-4-oxo-5-imidazolepropanoate hydro-lyase, EC 4.2.1.49
   H(+) + 4-Imidazolone-5-propanoate <-> H(+) + H2O + trans-urocanate  (intracellular)
   Genes: Belba_3610

9. L-histidine ammonia-lyase (urocanate-forming), EC 4.3.1.3
   NH4(+) + trans-urocanate <-> L-histidine zwitterion  (intracellular)
   Genes: Belba_3591

10. L-histidinal:NAD+ oxidoreductase, EC 1.1.1.23
   H2O + L-histidinal + NAD(+) <-> 2 H(+) + NADH(2-) + L-histidine zwitterion  (intracellular)
   Genes: Belba_2223

11. L-Histidinol:NAD+ oxidoreductase, EC 1.1.1.23
   H(+) + NADH(2-) + L-histidinal <-> L-histidinol(1+) + NAD(+)  (intracellular)
   Genes: Belba_2223

12. 1-(5-phospho-D-ribosyl)-ATP:diphosphate phospho-alpha-D-ribosyl-transferase, EC 2.4.2.17
   ATP + 5-phosphoribosyl diphosphate <-> diphosphate(3-) + 1-(5-phospho-D-ribosyl)-ATP  (intracellular)
   Genes: Belba_2224

13. Phosphoribosyl-ATP pyrophosphohydrolase, EC 3.6.1.31
   H(+) + diphosphate(3-) + 1-(5-phosphoribosyl)-5'-AMP <-> 1-(5-phospho-D-ribosyl)-ATP + H2O  (intracellular)
   Genes: Belba_3398

14. D-erythro-1-(Imidazol-4-yl)glycerol 3-phosphate hydro-lyase, EC 4.2.1.19
   3-(imidazol-4-yl)-2-oxopropyl phosphate(2-) + H2O <-> D-erythro-1-(imidazol-4-yl)glycerol 3-phosphate(2-)  (intracellular)
   Genes: Belba_2221

15. 1-(5-phospho-D-ribosyl)-AMP 1,6-hydrolase, EC 3.5.4.19
   1-(5-phospho-D-ribosyl)-5-[(5-phospho-D-ribosylamino)methylideneamino]imidazole-4-carboxamide(4-) <-> 1-(5-phosphoribosyl)-5'-AMP + H2O  (intracellular)
   Genes: Belba_3398